Terpenoid backbone biosynthesis in Escherichia coli P0302308 12
Subsystem of AGORA2 Escherichia coli P0302308 12, a genome-scale metabolic model of Escherichia coli P0302308 12, version 2.01. It holds 16 reactions and 9 genes.

1. 1-deoxy-D-xylulose 5-phosphate synthase (DXPS), EC 4.1.3.37
   Glyceraldehyde 3-phosphate + H+ + Pyruvate → CO2 + 1-deoxy-D-xylulose 5-phosphate  (cytosol)
   Genes: 1116160.3.514.peg

2. 1-deoxy-D-xylulose reductoisomerase, reversible (DXPRIr), EC 1.1.1.267
   1-deoxy-D-xylulose 5-phosphate + H+ + NADPH ⇌ 2-C-methyl-D-erythritol 4-phosphate + NADP+  (cytosol)
   Genes: ECP030230812_RS23190

3. 2-C-methyl-D-erythritol 4-phosphate cytidylyltransferase (MEPCT), EC 2.7.7.60
   2-C-methyl-D-erythritol 4-phosphate + CTP + H+ → 4-(cytidine 5-diphospho)-2-C-methyl-D-erythritol + Diphosphate  (cytosol)
   Genes: ECP030230812_RS10190

4. 4-(cytidine 5-diphospho)-2-C-methyl-D-erythritol kinase (CDPMEK), EC 2.7.1.148
   4-(cytidine 5-diphospho)-2-C-methyl-D-erythritol + ATP → 2-phospho-4-(cytidine 5-diphospho)-2-C-methyl-D-erythritol + ADP + H+  (cytosol)
   Genes: ECP030230812_RS17650

5. 2-C-methyl-D-erythritol 2,4-cyclodiphosphate synthase (MECDPS), EC 4.6.1.12
   2-phospho-4-(cytidine 5-diphospho)-2-C-methyl-D-erythritol → 2-C-methyl-D-erythritol 2,4-cyclodiphosphate + CMP  (cytosol)
   Genes: ECP030230812_RS10195

6. 2C-methyl-D-erythritol 2,4 cyclodiphosphate dehydratase (MECDPDH2), EC 1.17.7.1
   2-C-methyl-D-erythritol 2,4-cyclodiphosphate + NADH → 1-hydroxy-2-methyl-2-(E)-butenyl 4-diphosphate + H2O + NAD+  (cytosol)
   Genes: ECP030230812_RS11295

7. 1-hydroxy-2-methyl-2-(E)-butenyl 4-diphosphate reductase (dmpp) (DMPPS), EC 1.17.1.2
   1-hydroxy-2-methyl-2-(E)-butenyl 4-diphosphate + H+ + NADH → Dimethylallyl diphosphate + H2O + NAD+  (cytosol)
   Genes: ECP030230812_RS23955

8. 4-hydroxy-3-methylbut-2-enyl diphosphate reductase (NADP), reversible (DMPPS2r), EC 1.17.1.2
   1-hydroxy-2-methyl-2-(E)-butenyl 4-diphosphate + H+ + NADPH ⇌ Dimethylallyl diphosphate + H2O + NADP+  (cytosol)
   Genes: ECP030230812_RS23955

9. 1-hydroxy-2-methyl-2-(E)-butenyl 4-diphosphate reductase (ipdp) (IPDPS), EC 1.17.1.2
   1-hydroxy-2-methyl-2-(E)-butenyl 4-diphosphate + H+ + NADH → H2O + Isopentenyl diphosphate + NAD+  (cytosol)
   Genes: ECP030230812_RS23955

10. geranylgeranyltranstransferase (GGTT), EC 2.5.1.81
   2-trans,6-trans,10-trans-geranylgeranyl diphosphate(3-) + Isopentenyl diphosphate → all-trans-Pentaprenyl diphosphate + Diphosphate  (cytosol)
   Genes: ECP030230812_RS07685

11. trans-pentaprenyltranstransferase (PPTT), EC 2.5.1.90
   Isopentenyl diphosphate + all-trans-Pentaprenyl diphosphate → all-trans-Hexaprenyl diphosphate + Diphosphate  (cytosol)
   Genes: ECP030230812_RS07685

12. trans-hexaprenyltranstransferase (HEXTT), EC 2.5.1.30
   all-trans-Hexaprenyl diphosphate + Isopentenyl diphosphate → all-trans-Heptaprenyl diphosphate + Diphosphate  (cytosol)
   Genes: ECP030230812_RS07685

13. all-trans-Heptaprenyltransferase (HETT), EC 2.5.1.90
   all-trans-Heptaprenyl diphosphate + Isopentenyl diphosphate → all-trans-Octaprenyl diphosphate + Diphosphate  (cytosol)
   Genes: ECP030230812_RS07685

14. prenyl transferase (PREN), EC 2.5.1.30
   Farnesyl diphosphate + 4 Isopentenyl diphosphate → all-trans-Heptaprenyl diphosphate + 4 Diphosphate  (cytosol)

15. isopentenyl-diphosphateNAD(P)+ oxidoreductase (IPDPS2), EC 1.17.1.2
   1-hydroxy-2-methyl-2-(E)-butenyl 4-diphosphate + H+ + NADPH → H2O + Isopentenyl diphosphate + NADP+  (cytosol)
   Genes: ECP030230812_RS23955

16. solanesyl-diphosphate:4-hydroxybenzoate nonaprenyltransferase (SDPNPT)
   4-hydroxybenzoate + all-trans-Nonaprenyl diphosphate; solanesyl diphosphate ⇌ Nonaprenyl-4-hydroxybenzoate + Diphosphate  (cytosol)
   Genes: ECP030230812_RS03435